Listeria_monocytogenes_SLCC_7179 (opencobra/cobratoolbox): Nucleotide interconversion
Organism: Listeria monocytogenes
61 reactions and 28 genes.

reaction | equation | compartment | EC | gene rule | PMID
ADK1: adenylate kinase | ATP + AMP ⇌ 2 ADP | cytosol | 2.7.4.3 | 879090.7.peg.2594 | -
ADK2: adenylate kinase (Inorganic triphosphate) | AMP + triphosphate(5-) ⇌ Diphosphate + ADP | cytosol | 2.7.4.3 | 879090.7.peg.2594 | -
ADK3: adentylate kinase (GTP) | AMP + GTP ⇌ ADP + GDP | cytosol | 2.7.4.10, 2.7.4.4 | 879090.7.peg.2594 | -
ADNCYC: adenylate cyclase | ATP → Diphosphate + 3',5'-cyclic AMP(1-) | cytosol | 4.6.1.1 | 879090.7.peg.949 | -
ADPRDP: ADPribose diphosphatase | Water + ADPribose → 2 proton + AMP + alpha-D-Ribose 5-phosphate | cytosol | 3.6.1.13 | 879090.7.peg.463 or 879090.7.peg.1942 | -
ADSS: adenylosuccinate synthase | GTP + L-aspartate(1-) + IMP → 2 proton + hydrogenphosphate + GDP + N6-(1,2-Dicarboxyethyl)-AMP | cytosol | 6.3.4.4 | 879090.7.peg.63 | -
BPNT: 3',5'-bisphosphate nucleotidase | Water + adenosine 3',5'-bismonophosphate(4-) → hydrogenphosphate + AMP | cytosol | 3.1.3.7, 3.1.3.97 | - | -
CYTDK1: ATPcytidine 5-phosphotransferase | ATP + Cytidine → proton + ADP + CMP | cytosol | 2.7.1.213, 2.7.1.48 | 879090.7.peg.1473 | -
CYTDK2: cytidine kinase (GTP) | GTP + Cytidine → proton + GDP + CMP | cytosol | 2.7.1.213, 2.7.1.48 | 879090.7.peg.1473 | -
CYTK1: cytidylate kinase (CMP) | ATP + CMP ⇌ ADP + CDP | cytosol | 2.7.4.14, 2.7.4.25 | 879090.7.peg.1916 | -
ADK5: adenylate kinase (CTP) | AMP + CTP ⇌ ADP + CDP | cytosol | - | 879090.7.peg.2594 | -
NDPK3: nucleoside-diphosphate kinase (ATP:CDP) | ATP + CDP ⇌ ADP + CTP | cytosol | 2.7.4.6 | 879090.7.peg.1905 or 879090.7.peg.1904 | -
RNTR3: ribonucleoside-triphosphate reductase (CTP) | CTP + Reduced thioredoxin → Water + dCTP + Oxidized thioredoxin | cytosol | 1.17.4.2 | 879090.7.peg.276 | -
ADK8: adenylate kinase (dCTP) | AMP + dCTP ⇌ ADP + dCDP | cytosol | - | 879090.7.peg.2594 | -
CYTK2: cytidylate kinase (dCMP) | ATP + dCMP ⇌ ADP + dCDP | cytosol | 2.7.4.13, 2.7.4.14, 2.7.4.25 | 879090.7.peg.1916 | -
NDPK7: nucleoside-diphosphate kinase (ATP:dCDP) | ATP + dCDP ⇌ ADP + dCTP | cytosol | 2.7.4.6 | 879090.7.peg.1905 or 879090.7.peg.1904 | -
RNDR3: ribonucleoside-diphosphate reductase (CDP) | CDP + Reduced thioredoxin → Water + dCDP + Oxidized thioredoxin | cytosol | 1.17.4.1 | 879090.7.peg.2137 or 879090.7.peg.2138 | -
DURIK1: deoxyuridine kinase (ATP:Deoxyuridine) | ATP + Deoxyuridine → proton + ADP + dUMP | cytosol | 2.7.1.145, 2.7.1.21 | 879090.7.peg.2463 | -
TMDS: thymidylate synthase | dUMP + 5,10-Methylenetetrahydrofolate → 7,8-Dihydrofolate + dTMP | cytosol | 2.1.1.45 | 879090.7.peg.1850 | -
DTMPK: dTMP kinase | ATP + dTMP → ADP + dTDP | cytosol | 2.7.4.12, 2.7.4.13, 2.7.4.9 | 879090.7.peg.2679 | -
ADK10: adenylate kinase (dTTP) | AMP + dTTP ⇌ ADP + dTDP | cytosol | - | 879090.7.peg.2594 | -
NDPK4: nucleoside-diphosphate kinase (ATP:dTDP) | ATP + dTDP ⇌ ADP + dTTP | cytosol | 2.7.4.6 | 879090.7.peg.1905 or 879090.7.peg.1904 | -
URIDK3: ATP:dUMP phosphotransferase | ATP + dUMP ⇌ ADP + dUDP | cytosol | - | 879090.7.peg.1287 | -
ADK11: adenylate kinase (dUTP) | AMP + dUTP ⇌ ADP + dUDP | cytosol | - | 879090.7.peg.2594 | -
NDPK6: Nucleoside-diphosphate kinase (ATP:dUDP) | ATP + dUDP ⇌ ADP + dUTP | cytosol | 2.7.4.6 | 879090.7.peg.1905 or 879090.7.peg.1904 | -
DURIPP: deoxyuridine phosphorylase | hydrogenphosphate + Deoxyuridine ⇌ 2-Deoxy-D-ribose 1-phosphate + uracil | cytosol | 2.4.2.1, 2.4.2.2, 2.4.2.3 | 879090.7.peg.1970 or (879090.7.peg.1832 or 879090.7.peg.1930) | -
IMPD: IMP dehydrogenase | Water + Nicotinamide adenine dinucleotide + IMP → proton + Nicotinamide adenine dinucleotide - reduced + Xanthosine 5'-phosphate | cytosol | 1.1.1.205 | 879090.7.peg.133 or 879090.7.peg.2743 | -
GMPS2: GMP synthase | Water + ATP + L-glutamine + Xanthosine 5'-phosphate → 2 proton + AMP + Diphosphate + L-glutamate(1-) + GMP | cytosol | 6.3.5.2 | 879090.7.peg.1081 | -
GK1: guanylate kinase (GMP:ATP) | ATP + GMP ⇌ ADP + GDP | cytosol | 2.7.4.8 | 879090.7.peg.1804 | -
GK2: guanylate kinase (GMPdATP) | dATP + GMP ⇌ GDP + dADP | cytosol | 2.7.4.8 | 879090.7.peg.1804 | -
ADK7: adenylate kinase (dATP) | AMP + dATP ⇌ ADP + dADP | cytosol | - | 879090.7.peg.2594 | -
NDPK8: Nucleoside-diphosphate kinase (ATP:dADP) | ATP + dADP ⇌ ADP + dATP | cytosol | 2.7.4.6 | 879090.7.peg.1905 or 879090.7.peg.1904 | -
r0345: ATP:AMP phosphotransferase Purine metabolism EC:2.7.4.11 | ATP + dAMP(2-) ⇌ ADP + dADP | cytosol | - | 879090.7.peg.2594 | -
NTD9: 5'-nucleotidase (GMP) | Water + GMP → hydrogenphosphate + Guanosine | cytosol | 3.1.3.5 | 879090.7.peg.301 or 879090.7.peg.131 | -
NTD10: 5'-nucleotidase (XMP) | Water + Xanthosine 5'-phosphate → hydrogenphosphate + xanthosine | cytosol | 3.1.3.5 | 879090.7.peg.301 or 879090.7.peg.131 | -
PUNP7: purine-nucleoside phosphorylase (Xanthosine) | hydrogenphosphate + xanthosine ⇌ alpha-D-Ribose 1-phosphate + Xanthine | cytosol | 2.4.2.-, 2.4.2.1 | 879090.7.peg.1832 or 879090.7.peg.1930 | -
PUNP1: purine-nucleoside phosphorylase (Adenosine) | hydrogenphosphate + Adenosine ⇌ Adenine + alpha-D-Ribose 1-phosphate | cytosol | 2.4.2.1 | 879090.7.peg.1832 or 879090.7.peg.1930 | -
ADD: adenine deaminase | Water + proton + Adenine → Hypoxanthine + Ammonium | cytosol | 3.5.4.2 | 879090.7.peg.1717 | -
NDPK1: nucleoside-diphosphate kinase (ATP:GDP) | ATP + GDP ⇌ GTP + ADP | cytosol | 2.7.4.6 | 879090.7.peg.1905 or 879090.7.peg.1904 | -
NDPK2: nucleoside-diphosphate kinase (ATP:UDP) | ATP + UDP ⇌ ADP + UTP | cytosol | 2.7.4.6 | 879090.7.peg.1904 and 879090.7.peg.1905 | -
CTPS1: CTP synthase (NH3) | ATP + Ammonium + UTP → 2 proton + hydrogenphosphate + ADP + CTP | cytosol | 6.3.4.2 | 879090.7.peg.2478 | -
CYTDK4: UTPcytidine 5-phosphotransferase | UTP + Cytidine → proton + UDP + CMP | cytosol | - | 879090.7.peg.1473 | -
RNTR4: ribonucleoside-triphosphate reductase (UTP) | Reduced thioredoxin + UTP → Water + dUTP + Oxidized thioredoxin | cytosol | 1.17.4.2 | 879090.7.peg.276 | -
UTPATPT: Uridine triphosphate:AMP phosphotransferase | AMP + UTP ⇌ ADP + UDP | cytosol | - | 879090.7.peg.2594 | -
NTD7: 5'-nucleotidase (AMP) | Water + AMP → hydrogenphosphate + Adenosine | cytosol | 3.1.3.5 | 879090.7.peg.301 or 879090.7.peg.131 | -
RNDR1: ribonucleoside-diphosphate reductase (ADP) | ADP + Reduced thioredoxin → Water + dADP + Oxidized thioredoxin | cytosol | 1.17.4.1 | 879090.7.peg.2137 or 879090.7.peg.2138 | -
RNDR2: ribonucleoside-diphosphate reductase (GDP) | GDP + Reduced thioredoxin → Water + dGDP + Oxidized thioredoxin | cytosol | 1.17.4.1 | 879090.7.peg.2137 or 879090.7.peg.2138 | -
ADK9: adenylate kinase (dGTP) | AMP + dGTP ⇌ ADP + dGDP | cytosol | - | 879090.7.peg.2594 | -
DGK1: deoxyguanylate kinase (dGMP:ATP) | ATP + dGMP ⇌ ADP + dGDP | cytosol | 2.7.4.12, 2.7.4.13, 2.7.4.8 | 879090.7.peg.1804 | -
NDPK5: Nucleoside-diphosphate kinase (ATP:dGDP) | ATP + dGDP ⇌ ADP + dGTP | cytosol | 2.7.4.6 | 879090.7.peg.1905 or 879090.7.peg.1904 | -
RNDR4: ribonucleoside-diphosphate reductase (UDP) | Reduced thioredoxin + UDP → Water + dUDP + Oxidized thioredoxin | cytosol | 1.17.4.1 | 879090.7.peg.2137 or 879090.7.peg.2138 | -
RNTR1: ribonucleoside-triphosphate reductase (ATP) | ATP + Reduced thioredoxin → Water + dATP + Oxidized thioredoxin | cytosol | 1.17.4.2 | 879090.7.peg.276 | -
RNTR2: ribonucleoside-triphosphate reductase (GTP) | GTP + Reduced thioredoxin → Water + dGTP + Oxidized thioredoxin | cytosol | 1.17.4.2 | 879090.7.peg.276 | -
TMDK1: thymidine kinase (ATP:thymidine) | ATP + Thymidine → proton + ADP + dTMP | cytosol | 2.7.1.145, 2.7.1.21 | 879090.7.peg.2463 | -
UMPK: UMP kinase | ATP + UMP ⇌ ADP + UDP | cytosol | 2.7.4.14, 2.7.4.22, 2.7.4.4 | 879090.7.peg.1287 | -
CYTDK3: ITPcytidine 5-phosphotransferase | Cytidine + ITP(3-) → proton + CMP + IDP(3-) | cytosol | - | 879090.7.peg.1916 | -
NDPK9: nucleoside-diphosphate kinase (ATP:IDP) | ATP + IDP(3-) ⇌ ADP + ITP(3-) | cytosol | 2.7.4.6 | 879090.7.peg.1905 or 879090.7.peg.1904 | -
DADNK: deoxyadenosine kinase | ATP + 2-deoxyadenosine → proton + ADP + dAMP(2-) | cytosol | 2.7.1.145, 2.7.1.74, 2.7.1.76 | 879090.7.peg.1682 and 879090.7.peg.1682 | -
NTD6: 5'-nucleotidase (dAMP) | Water + dAMP(2-) → hydrogenphosphate + 2-deoxyadenosine | cytosol | 3.1.3.5, 3.1.3.89 | 879090.7.peg.301 or 879090.7.peg.131 | -
NTD8: 5'-nucleotidase (dGMP) | Water + dGMP → hydrogenphosphate + Deoxyguanosine | cytosol | 3.1.3.5, 3.1.3.89 | 879090.7.peg.301 or 879090.7.peg.131 | -
r0456: ATP:deoxyguanosine 5-phosphotransferase Purine metabolism EC:2.7.1.113 | ATP + Deoxyguanosine → proton + ADP + dGMP | cytosol | - | 879090.7.peg.1682 and 879090.7.peg.1682 | -

Genes: 879090.7.peg.1717, 879090.7.peg.2594, 879090.7.peg.949, 879090.7.peg.463, 879090.7.peg.1942, 879090.7.peg.63, 879090.7.peg.2478, 879090.7.peg.1473, 879090.7.peg.1916, 879090.7.peg.1682, 879090.7.peg.1804, 879090.7.peg.2679, 879090.7.peg.2463, 879090.7.peg.1970, 879090.7.peg.1832, 879090.7.peg.1930, 879090.7.peg.1081, 879090.7.peg.133, 879090.7.peg.2743, 879090.7.peg.1905, 879090.7.peg.1904, 879090.7.peg.301, 879090.7.peg.131, 879090.7.peg.2137, 879090.7.peg.2138, 879090.7.peg.276, 879090.7.peg.1850, 879090.7.peg.1287